One subsystem of 412419.20 (emmamglass/PATHGENN), a genome-scale metabolic model of Borrelia duttonii Ly: 4 reactions and 1 gene.
The model file names no subsystems; reactions are grouped by the subsystem or pathway that their identifiers have in BiGG, VMH, KEGG or MetaCyc, so a group may be only a fragment of its pathway.
The model names genes by KEGG entries, such as cmed:FE773_02750. These are probably homologs, not this organism's own genes.

1. Gtp 8,9-Hydrolase, EC 3.5.4.16
   H2O + GTP → Formamidopyrimidine nucleoside triphosphate + H+  (cytosol)
   Genes: cmed:FE773_02750

2. Formamidopyrimidine Nucleoside Triphosphate Amidohydrolase, EC 3.5.4.16
   H2O + Formamidopyrimidine nucleoside triphosphate ⇌ Formate + 2,5-Diaminopyrimidine nucleoside triphosphate + H+  (cytosol)
   Genes: cmed:FE773_02750

3. 2,5-Diaminopyrimidine Nucleoside Triphosphate Mutase, EC 3.5.4.16
   2,5-Diaminopyrimidine nucleoside triphosphate ⇌ 2,5-Diamino-6-(5'-triphosphoryl-3',4'-trihydroxy-2'-oxopentyl)- amino-4-oxopyrimidine  (cytosol)
   Genes: cmed:FE773_02750

4. 2-Amino-4-Hydroxy-6-(Erythro-1,2,3-Trihydroxypropyl) Dihydropteridine Triphosphate Hydrolase, EC 3.5.4.16
   2,5-Diamino-6-(5'-triphosphoryl-3',4'-trihydroxy-2'-oxopentyl)- amino-4-oxopyrimidine → 7,8-Dihydroneopterin 3'-triphosphate + H2O  (cytosol)
   Genes: cmed:FE773_02750

Subsystem: Folate biosynthesis